Purine metabolism in Bacteroides helcogenes (strain ATCC 35417 / DSM 20613 / JCM 6297 / P 36-108)
Subsystem of Path2Models BMID000000141654, a genome-scale metabolic model of Bacteroides helcogenes (strain ATCC 35417 / DSM 20613 / JCM 6297 / P 36-108). It holds 85 reactions and 101 genes.
The model assigns no subsystems; reactions are grouped by the KEGG pathway of their KEGG reaction, so a group may be only a fragment of its pathway. Arrows are two-way because the pipeline did not curate directions.

1. ATP:pyruvate 2-O-phosphotransferase (MNXR4545_i), EC 2.7.1.40
   pyruvate + ATP <=> H(+) + ADP + phosphoenolpyruvate  (intracellular)
   Genes: Bache_0878 or MetaCyc_GHID_899_MONOMER
   KEGG R00200

2. GTP:pyruvate 2-O-phosphotransferase (MNXR59149_i), EC 2.7.1.40
   H(+) + pyruvate + GTP <=> H(+) + GDP(2-) + phosphoenolpyruvate  (intracellular)
   Genes: Bache_0878
   KEGG R00430

3. 2'-Deoxyguanosine 5'-diphosphate:oxidized-thioredoxin 2'-oxidoreductase (MNXR55888_i), EC 1.17.4.1
   thioredoxin + GDP(2-) <=> thioredoxin disulfide + H2O + dGDP  (intracellular)
   Genes: Bache_0003 or Bache_2351 or Bache_2352 or MetaCyc_GHID_2412_MONOMER or MetaCyc_GHID_2413_MONOMER
   KEGG R02019

4. ATP:dGMP phosphotransferase (MNXR55214_i), EC 2.7.4.12, 2.7.4.8
   dGDP + ADP <=> ATP + dGMP(2-)  (intracellular)
   Genes: Bache_3212
   KEGG R02090

5. 2'-Deoxyguanosine 5'-monophosphate phosphohydrolase (MNXR3881_i), EC 3.1.3.2, 3.1.3.31, 3.1.3.5, 3.1.3.6, 3.6.1.11
   H2O + dGMP(2-) <=> 2'-deoxyguanosine + phosphate  (intracellular)
   Genes: Bache_0246 or Bache_1253
   KEGG R01968

6. Deoxyguanosine:orthophosphate ribosyltransferase (MNXR4525_i), EC 2.4.2.1, 2.4.2.4
   guanine + 2-deoxy-alpha-D-ribose 1-phosphate(2-) <=> 2'-deoxyguanosine + phosphate  (intracellular)
   Genes: Bache_3176 or MetaCyc_GHID_3256_MONOMER
   KEGG R01969

7. dGTP triphosphohydrolase (MNXR3905_i), EC 3.1.5.1
   H2O + dGTP(3-) <=> H(+) + triphosphate(4-) + 2'-deoxyguanosine  (intracellular)
   Genes: Bache_0464 or MetaCyc_GHID_482_MONOMER
   KEGG R01856

8. ATP:deoxyguanosine 5'-phosphotransferase (MNXR1527_i), EC 2.7.1.113, 2.7.1.74
   H(+) + dGMP(2-) + ADP <=> ATP + 2'-deoxyguanosine  (intracellular)
   Genes: Bache_0246 or Bache_1253
   KEGG R01967

9. 2'-Deoxyguanosine 5'-triphosphate diphosphohydrolase (MNXR3894_i), EC 3.5.4.25, 3.6.1.-, 3.6.1.19, 3.6.1.23, 3.6.1.55, 3.6.1.56
   H2O + dGTP(3-) <=> H(+) + diphosphate(3-) + dGMP(2-)  (intracellular)
   Genes: Bache_0701 or Bache_1522
   KEGG R01855

10. 5-phosphoribosylamine:diphosphate phospho-alpha-D-ribosyltransferase (glutamate-amidating) (MNXR55597_i), EC 2.4.2.14
   H2O + L-glutamine zwitterion + 5-phosphoribosyl diphosphate <=> diphosphate(3-) + 5-phosphonato-D-ribosylaminium(1-) + L-glutamate  (intracellular)
   Genes: Bache_1673 or Bache_2100 or MetaCyc_GHID_1716_MONOMER or MetaCyc_GHID_2155_MONOMER
   KEGG R01072

11. Xanthosine-5'-phosphate:L-glutamine amido-ligase (AMP-forming) (MNXR32727_i), EC 6.3.4.1, 6.3.5.2
   H2O + 5'-xanthylate(2-) + ATP + L-glutamine zwitterion <=> 2 H(+) + diphosphate(3-) + GMP(3-) + AMP + L-glutamate  (intracellular)
   Genes: Bache_1451 or MetaCyc_GHID_1492_MONOMER
   KEGG R01231

12. 5'-Phosphoribosylformylglycinamide:L-glutamine amido-ligase (ADP-forming) (MNXR55855_i), EC 6.3.5.3
   H2O + ATP + L-glutamine zwitterion + N(2)-formyl-N(1)-(5-phospho-D-ribosyl)glycinamide(2-) <=> H(+) + 2-(Formamido)-N1-(5-prime-phosphoribosyl)acetamidine + ADP + L-glutamate + phosphate  (intracellular)
   Genes: Bache_3097 or MetaCyc_GHID_3172_MONOMER
   KEGG R04463

13. 2-(Formamido)-N1-(5-phosphoribosyl)acetamidine cyclo-ligase (ADP-forming) (MNXR55853_i), EC 6.3.3.1
   H(+) + ATP + 2-(Formamido)-N1-(5-prime-phosphoribosyl)acetamidine <=> H(+) + 5-amino-1-(5-phosphonato-D-ribosyl)imidazol-3-ium + ADP + phosphate  (intracellular)
   Genes: Bache_1404 or MetaCyc_GHID_1443_MONOMER
   KEGG R04208

14. 1-(5-phospho-D-ribosyl)-5-amino-4-imidazolecarboxylate carboxy-lyase (MNXR592_i), EC 4.1.1.21
   2 H(+) + 5-amino-1-(5-phosphonato-D-ribosyl)imidazole-4-carboxylate <=> CO(2) + 5-amino-1-(5-phosphonato-D-ribosyl)imidazol-3-ium  (intracellular)
   Genes: MetaCyc_GHID_970_MONOMER
   KEGG R04209

15. 5-amino-1-(5-phospho-D-ribosyl)imidazole:carbon-dioxide ligase (ADP-forming) (MNXR590_i), EC 6.3.4.18
   2 H(+) + 5-carboxylatoamino-1-(5-O-phosphonato-D-ribosyl)imidazole(3-) + ADP + phosphate <=> ATP + 5-amino-1-(5-phosphonato-D-ribosyl)imidazol-3-ium + bicarbonate  (intracellular)
   Genes: MetaCyc_GHID_2249_MONOMER
   KEGG R07404

16. Xanthosine-5'-phosphate:ammonia ligase (AMP-forming) (MNXR2788_i), EC 6.3.4.1, 6.3.5.2
   2 H(+) + diphosphate(3-) + GMP(3-) + AMP <=> NH4(+) + 5'-xanthylate(2-) + ATP  (intracellular)
   Genes: Bache_1451 or MetaCyc_GHID_1492_MONOMER
   KEGG R01230

17. Guanine aminohydrolase (MNXR2844_i), EC 3.5.4.3
   H(+) + H2O + guanine <=> NH4(+) + 9H-xanthine  (intracellular)
   Genes: MetaCyc_GHID_1645_MONOMER
   KEGG R01676

18. Adenosine aminohydrolase (MNXR466_i), EC 3.5.4.4
   H(+) + H2O + adenosine <=> NH4(+) + inosine  (intracellular)
   KEGG R01560

19. Inosine 5'-monophosphate phosphohydrolase (MNXR3873_i), EC 3.1.3.1, 3.1.3.31, 3.1.3.5
   inosine + phosphate <=> IMP(2-) + H2O  (intracellular)
   Genes: Bache_0246 or Bache_1253 or MetaCyc_GHID_260_MONOMER or MetaCyc_GHID_2835_MONOMER or MetaCyc_GHID_1291_MONOMER
   KEGG R01126

20. IMP:L-aspartate ligase (GDP-forming) (MNXR54990_i), EC 6.3.4.4
   H(+) + IMP(2-) + L-aspartate(1-) + GTP <=> 2 H(+) + GDP(2-) + N(6)-(1,2-dicarboxylatoethyl)-AMP(4-) + phosphate  (intracellular)
   Genes: Bache_3159 or MetaCyc_GHID_3234_MONOMER
   KEGG R01135

21. N6-(1,2-dicarboxyethyl)AMP AMP-lyase (fumarate-forming) (MNXR514_i), EC 4.3.2.2
   AMP + fumarate(2-) <=> N(6)-(1,2-dicarboxylatoethyl)-AMP(4-)  (intracellular)
   Genes: Bache_0152 or MetaCyc_GHID_157_MONOMER
   KEGG R01083

22. ATP:GMP phosphotransferase (MNXR55568_i), EC 2.7.4.8
   H(+) + GMP(3-) + ATP <=> GDP(2-) + ADP  (intracellular)
   Genes: Bache_3212 or MetaCyc_GHID_3293_MONOMER
   KEGG R00332

23. polyribonucleotide:phosphate guanylyltransferase (MNXR59154_i), EC 2.7.7.8
   A 3'-phosphopolynucleotide + phosphate <=> GDP(2-) + A 3'-phosphopolynucleotide  (intracellular)
   Genes: Bache_0983
   KEGG R00439

24. polyribonucleotide:phosphate adenylyltransferase (MNXR59152_i), EC 2.7.7.8
   A 3'-phosphopolynucleotide + phosphate <=> A 3'-phosphopolynucleotide + ADP  (intracellular)
   Genes: Bache_0983
   KEGG R00437

25. ATP:polynucleotide adenylyltransferase (MNXR59150_i), EC 2.7.7.19, 2.7.7.48, 2.7.7.6
   ATP + A 3'-phosphopolynucleotide <=> diphosphate(3-) + A 3'-phosphopolynucleotide  (intracellular)
   Genes: Bache_1049 or Bache_1050 or Bache_1084
   KEGG R00435

26. GTP:RNA guanylyltransferase (DNA-directed) (MNXR59156_i), EC 2.7.7.48, 2.7.7.6
   A 3'-phosphopolynucleotide + GTP <=> diphosphate(3-) + A 3'-phosphopolynucleotide  (intracellular)
   Genes: Bache_1049 or Bache_1050 or Bache_1084
   KEGG R00441

27. Deoxyadenosine 5'-triphosphate:DNA deoxynucleotidyltransferase (DNA-directed) (MNXR14582_i), EC 2.7.7.7
   diphosphate(3-) + DNA <=> dATP + DNA  (intracellular)
   Genes: Bache_0210 or Bache_0663 or Bache_0940 or Bache_1153 or Bache_1219 or Bache_1888 or Bache_1889 or Bache_2302
   KEGG R00375

28. 2'-Deoxyadenosine 5'-triphosphate:oxydized-thioredoxin 2'-oxidoreductase (MNXR4645_i), EC 1.17.4.2
   thioredoxin + ATP <=> thioredoxin disulfide + H2O + dATP  (intracellular)
   Genes: Bache_2029
   KEGG R02014

29. dATP:pyruvate 2-O-phosphotransferase (MNXR59224_i), EC 2.7.1.40
   pyruvate + dATP <=> H(+) + dADP + phosphoenolpyruvate  (intracellular)
   Genes: Bache_0878
   KEGG R01138

30. 2'-Deoxyadenosine 5'-diphosphate:oxidized-thioredoxin 2'-oxidoreductase (MNXR55886_i), EC 1.17.4.1
   thioredoxin + ADP <=> thioredoxin disulfide + H2O + dADP  (intracellular)
   Genes: Bache_0003 or Bache_2351 or Bache_2352 or MetaCyc_GHID_2412_MONOMER or MetaCyc_GHID_2413_MONOMER
   KEGG R02017

31. ATP:dAMP phosphotransferase (MNXR55198_i), EC 2.7.4.11, 2.7.4.3
   dADP + ADP <=> ATP + dAMP  (intracellular)
   Genes: Bache_1424
   KEGG R01547

32. 2'-Deoxyadenosine 5'-monophosphate phosphohydrolase (MNXR3879_i), EC 3.1.3.5
   H2O + dAMP <=> 2'-deoxyadenosine + phosphate  (intracellular)
   Genes: Bache_0246 or Bache_1253
   KEGG R02088

33. Deoxyadenosine:orthophosphate ribosyltransferase (MNXR4523_i), EC 2.4.2.1, 2.4.2.4
   adenine + 2-deoxy-alpha-D-ribose 1-phosphate(2-) <=> 2'-deoxyadenosine + phosphate  (intracellular)
   Genes: Bache_3176
   KEGG R02557

34. ATP:deoxyadenosine 5'-phosphotransferase (MNXR1405_i), EC 2.7.1.74, 2.7.1.76
   H(+) + dAMP + ADP <=> ATP + 2'-deoxyadenosine  (intracellular)
   Genes: Bache_0246 or Bache_1253
   KEGG R02089

35. Deoxyadenosine aminohydrolase (MNXR1403_i), EC 3.5.4.17, 3.5.4.4
   H(+) + H2O + 2'-deoxyadenosine <=> NH4(+) + 2'-deoxyinosine  (intracellular)
   KEGG R02556

36. Deoxyinosine:orthophosphate ribosyltransferase (MNXR4527_i), EC 2.4.2.1, 2.4.2.4
   hypoxanthine + 2-deoxy-alpha-D-ribose 1-phosphate(2-) <=> phosphate + 2'-deoxyinosine  (intracellular)
   Genes: Bache_3176 or MetaCyc_GHID_3256_MONOMER
   KEGG R02748

37. ATP:dADP phosphotransferase (MNXR55765_i), EC 2.7.4.6
   ATP + dADP <=> dATP + ADP  (intracellular)
   Genes: Bache_0878
   KEGG R01137

38. 2'-Deoxyguanosine 5'-triphosphate:oxydized-thioredoxin 2'-oxidoreductase (MNXR4647_i), EC 1.17.4.2
   thioredoxin + GTP <=> thioredoxin disulfide + H2O + dGTP(3-)  (intracellular)
   Genes: Bache_2029
   KEGG R02020

39. Deoxyguanosine 5'-triphosphate:DNA deoxynucleotidyltransferase (DNA-directed) (MNXR14583_i), EC 2.7.7.7
   diphosphate(3-) + DNA <=> dGTP(3-) + DNA  (intracellular)
   Genes: Bache_0210 or Bache_0663 or Bache_0940 or Bache_1153 or Bache_1219 or Bache_1888 or Bache_1889 or Bache_2302
   KEGG R00376

40. dGTP:pyruvate 2-O-phosphotransferase (MNXR59293_i), EC 2.7.1.40
   pyruvate + dGTP(3-) <=> H(+) + dGDP + phosphoenolpyruvate  (intracellular)
   Genes: Bache_0878
   KEGG R01858

41. ATP:dGDP phosphotransferase (MNXR55762_i), EC 2.7.4.6
   H(+) + ATP + dGDP <=> dGTP(3-) + ADP  (intracellular)
   Genes: Bache_0878
   KEGG R01857

42. AMP:diphosphate phospho-D-ribosyltransferase (MNXR54984_i), EC 2.4.2.7, 2.4.2.8
   adenine + 5-phosphoribosyl diphosphate <=> diphosphate(3-) + AMP  (intracellular)
   Genes: Bache_0657 or MetaCyc_GHID_676_MONOMER
   KEGG R00190

43. IMP:diphosphate phospho-D-ribosyltransferase (MNXR55640_i), EC 2.4.2.8
   hypoxanthine + 5-phosphoribosyl diphosphate <=> diphosphate(3-) + IMP(2-)  (intracellular)
   Genes: Bache_1425 or MetaCyc_GHID_2638_MONOMER or MetaCyc_GHID_1464_MONOMER
   KEGG R01132

44. IMP:NAD+ oxidoreductase (MNXR3100_i), EC 1.1.1.205
   H(+) + NADH(2-) + 5'-xanthylate(2-) <=> IMP(2-) + H2O + NAD(+)  (intracellular)
   Genes: Bache_0193 or MetaCyc_GHID_200_MONOMER
   KEGG R01130

45. Inosine 5'-triphosphate pyrophosphohydrolase (MNXR3904_i), EC 3.6.1.-, 3.6.1.19, 3.6.1.8
   H2O + ITP(3-) <=> H(+) + diphosphate(3-) + IMP(2-)  (intracellular)
   Genes: Bache_0701 or Bache_1522 or MetaCyc_GHID_720_MONOMER
   KEGG R00720

46. IMP 1,2-hydrolase (decyclizing) (MNXR3099_i), EC 2.1.2.3, 3.5.4.10
   IMP(2-) + H2O <=> 5-formamido-1-(5-phospho-D-ribosyl)imidazole-4-carboxamide(2-)  (intracellular)
   Genes: Bache_1145 or MetaCyc_GHID_1181_MONOMER
   KEGG R01127

47. 10-Formyltetrahydrofolate:5'-phosphoribosyl-5-amino-4-imidazolecarboxamide formyltransferase (MNXR588_i), EC 2.1.2.3
   10-formyltetrahydrofolate(2-) + 5-amino-1-(5-phospho-D-ribosyl)imidazole-4-carboxamide(2-) <=> 5-formamido-1-(5-phospho-D-ribosyl)imidazole-4-carboxamide(2-) + (6S)-5,6,7,8-tetrahydrofolate  (intracellular)
   Genes: Bache_1145 or Bache_0552 or Bache_2194 or Bache_2476 or MetaCyc_GHID_1181_MONOMER
   KEGG R04560

48. 5-formaminoimidazole-4-carboxamide-1-beta-D-ribofuranosyl 5'-monophosphate synthetase (MNXR589_i), EC 6.3.4.-
   ATP + 5-amino-1-(5-phospho-D-ribosyl)imidazole-4-carboxamide(2-) + formate <=> 5-formamido-1-(5-phospho-D-ribosyl)imidazole-4-carboxamide(2-) + ADP + phosphate  (intracellular)
   Genes: Bache_1145
   KEGG R06975

49. 10-Formyltetrahydrofolate:5'-phosphoribosylglycinamide formyltransferase (MNXR2551_i), EC 2.1.2.2
   H(+) + N(2)-formyl-N(1)-(5-phospho-D-ribosyl)glycinamide(2-) + (6S)-5,6,7,8-tetrahydrofolate <=> 10-formyltetrahydrofolate(2-) + N(1)-(5-phospho-D-ribosyl)glycinamide(1-)  (intracellular)
   Genes: Bache_0552 or Bache_2194 or Bache_1145 or Bache_2476 or MetaCyc_GHID_571_MONOMER
   KEGG R04325

50. 5-Phospho-D-ribosylamine:glycine ligase (ADP-forming) (MNXR4421_i), EC 6.3.4.13
   H(+) + N(1)-(5-phospho-D-ribosyl)glycinamide(1-) + ADP + phosphate <=> glycine + ATP + 5-phosphonato-D-ribosylaminium(1-)  (intracellular)
   Genes: Bache_0781 or MetaCyc_GHID_801_MONOMER
   KEGG R04144

51. 5-Formiminotetrahydrofolate:glycine N-formiminotransferase (MNXR6198_i), EC 2.1.2.4
   glycine + 5-formimidoyltetrahydrofolate(2-) <=> N-formimidoylglycine zwitterion + (6S)-5,6,7,8-tetrahydrofolate  (intracellular)
   Genes: Bache_1091
   KEGG R02729

52. 5'-Inosinate phosphoribohydrolase (MNXR56494_i), EC 3.2.2.12
   hypoxanthine + D-ribose 5-phosphate <=> IMP(2-) + H2O  (intracellular)
   Genes: Bache_1425
   KEGG R01128

53. XMP:pyrophosphate phosphoribosyltransferase (MNXR56050_i), EC 2.4.2.22, 2.4.2.8
   9H-xanthine + 5-phosphoribosyl diphosphate <=> diphosphate(3-) + 5'-xanthylate(2-)  (intracellular)
   Genes: Bache_1425 or Bache_2569 or MetaCyc_GHID_2638_MONOMER
   KEGG R02142

54. GMP:diphosphate 5-phospho-alpha-D-ribosyltransferase (MNXR55611_i), EC 2.4.2.22, 2.4.2.7, 2.4.2.8
   guanine + 5-phosphoribosyl diphosphate <=> diphosphate(3-) + GMP(3-)  (intracellular)
   Genes: Bache_1425 or Bache_2569 or Bache_0657 or MetaCyc_GHID_2638_MONOMER or MetaCyc_GHID_1464_MONOMER
   KEGG R01229

55. Guanosine 5'-monophosphate phosphohydrolase (MNXR3882_i), EC 3.1.3.1, 3.1.3.2, 3.1.3.25, 3.1.3.31, 3.1.3.5, 3.1.3.6, 3.6.1.11
   guanosine + phosphate <=> GMP(3-) + H2O  (intracellular)
   Genes: Bache_0246 or Bache_1253 or MetaCyc_GHID_260_MONOMER or MetaCyc_GHID_2835_MONOMER or MetaCyc_GHID_1291_MONOMER
   KEGG R01227

56. GTP diphosphohydrolase (diphosphate-forming) (MNXR3897_i), EC 3.5.4.25, 3.6.1.19, 3.6.1.55, 3.6.1.8, 3.6.1.9
   H2O + GTP <=> H(+) + diphosphate(3-) + GMP(3-)  (intracellular)
   Genes: Bache_0701 or Bache_1522
   KEGG R00426

57. ATP:sulfate adenylyltransferase (MNXR4764_i), EC 2.7.7.4
   H(+) + ATP + sulfate <=> diphosphate(3-) + adenosine 5'-phosphosulfate  (intracellular)
   Genes: Bache_2852 or MetaCyc_GHID_2925_MONOMER or MetaCyc_GHID_2926_MONOMER
   KEGG R00529

58. ATP:adenylylsulfate 3'-phosphotransferase (MNXR513_i), EC 2.7.1.25
   H(+) + 3'-phosphoadenosine-5'-phosphosulfate + ADP <=> adenosine 5'-phosphosulfate + ATP  (intracellular)
   Genes: Bache_2853 or Bache_2855 or MetaCyc_GHID_2927_MONOMER
   KEGG R00509

59. XTP pyrophosphohydrolase (MNXR3896_i), EC 3.6.1.-, 3.6.1.19
   H(+) + diphosphate(3-) + 5'-xanthylate(2-) <=> XTP(3-) + H2O  (intracellular)
   Genes: Bache_0701 or Bache_1522 or MetaCyc_GHID_720_MONOMER
   KEGG R02720

60. 2'-Deoxyinosine-5'-triphosphate pyrophosphohydrolase (MNXR55792_i), EC 3.6.1.-, 3.6.1.19
   dITP + H2O <=> H(+) + diphosphate(3-) + dIMP  (intracellular)
   Genes: Bache_0701 or Bache_1522 or MetaCyc_GHID_720_MONOMER
   KEGG R03531

61. 1-(5'-Phosphoribosyl)-5-amino-4-imidazolecarboxamide:pyrophosphate phosphoribosyltransferase (MNXR54985_i), EC 2.4.2.7
   5-phosphoribosyl diphosphate + 5-amino-4-imidazolecarboxyamide <=> diphosphate(3-) + 5-amino-1-(5-phospho-D-ribosyl)imidazole-4-carboxamide(2-)  (intracellular)
   Genes: Bache_0657
   KEGG R04378

62. 1-(5'-Phosphoribosyl)-5-amino-4-(N-succinocarboxamide)-imidazole AMP-lyase (MNXR515_i), EC 4.3.2.2
   (2S)-2-[5-amino-1-(5-O-phosphonato-beta-D-ribosyl)imidazole-4-carboxamido]succinate <=> 5-amino-1-(5-phospho-D-ribosyl)imidazole-4-carboxamide(2-) + fumarate(2-)  (intracellular)
   Genes: Bache_0152 or MetaCyc_GHID_157_MONOMER
   KEGG R04559

63. ATP diphosphate-lyase (cyclizing; 3',5'-cyclic-AMP-forming) (MNXR485_i), EC 4.6.1.1
   ATP <=> diphosphate(3-) + 3',5'-cyclic AMP(1-)  (intracellular)
   Genes: MetaCyc_GHID_434_MONOMER
   KEGG R00089

64. guanosine-3',5'-bis(diphosphate) 3'-diphosphohydrolase (MNXR55843_i), EC 3.1.7.2
   H(+) + guanosine 3',5'-bis(diphosphate) + H2O <=> diphosphate(3-) + GDP(2-)  (intracellular)
   Genes: MetaCyc_GHID_1285_MONOMER
   KEGG R00336

65. ATP:GDP phosphotransferase (MNXR55757_i), EC 2.7.4.6, 2.7.4.8
   H(+) + GTP + ADP <=> ATP + GDP(2-)  (intracellular)
   Genes: Bache_0878
   KEGG R00330

66. GTP phosphohydrolase (MNXR55786_i), EC 3.6.1.15, 3.6.1.3, 3.6.1.5, 3.6.5.-, 3.6.5.1, 3.6.5.2, 3.6.5.3, 3.6.5.4, 3.6.5.5, 3.6.5.6, 3.6.5.n1
   H(+) + H2O + GTP <=> H(+) + GDP(2-) + phosphate  (intracellular)
   Genes: MetaCyc_GHID_210_MONOMER or MetaCyc_GHID_1234_MONOMER
   KEGG R00335

67. Xanthosine 5'-phosphate phosphohydrolase (MNXR3872_i), EC 3.1.3.5
   H2O + 5'-xanthylate(2-) <=> xanthosine + phosphate  (intracellular)
   Genes: Bache_0246 or Bache_1253 or MetaCyc_GHID_260_MONOMER or MetaCyc_GHID_2835_MONOMER or MetaCyc_GHID_1291_MONOMER
   KEGG R02719

68. Xanthosine:orthophosphate ribosyltransferase (MNXR4528_i), EC 2.4.2.-, 2.4.2.1
   9H-xanthine + alpha-D-ribose 1-phosphate(2-) <=> xanthosine + phosphate  (intracellular)
   Genes: Bache_3176 or MetaCyc_GHID_3256_MONOMER
   KEGG R02297

69. inosine:phosphate alpha-D-ribosyltransferase (MNXR4526_i), EC 2.4.2.1, 2.4.2.15, 2.4.2.44
   hypoxanthine + alpha-D-ribose 1-phosphate(2-) <=> inosine + phosphate  (intracellular)
   Genes: Bache_3176 or MetaCyc_GHID_3256_MONOMER
   KEGG R01863

70. ATP:D-ribose-5-phosphate diphosphotransferase (MNXR55861_i), EC 2.7.6.1
   H(+) + AMP + 5-phosphoribosyl diphosphate <=> ATP + D-ribose 5-phosphate  (intracellular)
   Genes: Bache_2439 or MetaCyc_GHID_1825_MONOMER or MetaCyc_GHID_2501_MONOMER
   KEGG R01049

71. AMP phosphoribohydrolase (MNXR55044_i), EC 3.2.2.4
   adenine + D-ribose 5-phosphate <=> AMP + H2O  (intracellular)
   Genes: Bache_2303 or MetaCyc_GHID_2362_MONOMER
   KEGG R00182

72. 1-(5-Phosphoribosyl)-5-amino-4-carboxyimidazole:L-aspartate ligase (ADP-forming) (MNXR4425_i), EC 6.3.2.6
   H(+) + (2S)-2-[5-amino-1-(5-O-phosphonato-beta-D-ribosyl)imidazole-4-carboxamido]succinate + ADP + phosphate <=> ATP + L-aspartate(1-) + 5-amino-1-(5-phosphonato-D-ribosyl)imidazole-4-carboxylate  (intracellular)
   Genes: Bache_1416 or MetaCyc_GHID_1455_MONOMER
   KEGG R04591

73. 5-carboxyamino-1-(5-phospho-D-ribosyl)imidazole carboxymutase (MNXR591_i), EC 5.4.99.18
   5-amino-1-(5-phosphonato-D-ribosyl)imidazole-4-carboxylate <=> 5-carboxylatoamino-1-(5-O-phosphonato-D-ribosyl)imidazole(3-)  (intracellular)
   Genes: Bache_0946 or MetaCyc_GHID_970_MONOMER
   KEGG R07405

74. ATP:AMP phosphotransferase (MNXR479_i), EC 2.7.4.3
   AMP + ATP <=> 2 ADP  (intracellular)
   Genes: Bache_1424 or MetaCyc_GHID_1463_MONOMER
   KEGG R00127

75. guanosine 3'-diphosphate 5'-triphosphate 5'-phosphohydrolase (MNXR55609_i), EC 3.6.1.11, 3.6.1.40
   2 H(+) + guanosine 3',5'-bis(diphosphate) + phosphate <=> H(+) + guanosine 3'-diphosphate 5'-triphosphate + H2O  (intracellular)
   Genes: Bache_2268
   KEGG R03409

76. ATP:GTP 3'-diphosphotransferase (MNXR55610_i), EC 2.7.6.5
   H(+) + AMP + guanosine 3'-diphosphate 5'-triphosphate <=> ATP + GTP  (intracellular)
   Genes: Bache_1247 or Bache_2188 or MetaCyc_GHID_1285_MONOMER or MetaCyc_GHID_2243_MONOMER
   KEGG R00429

77. 2',3'-Cyclic GMP 3'-nucleotidohydrolase (MNXR37_i), EC 3.1.4.16
   H2O + 2',3'-cyclic GMP <=> H(+) + 3'-GMP  (intracellular)
   Genes: Bache_2762
   KEGG R05135

78. 2',3'-Cyclic AMP 3'-nucleotidohydrolase (MNXR36_i), EC 3.1.4.16
   H2O + 2',3'-cyclic AMP <=> H(+) + 3'-AMP  (intracellular)
   Genes: Bache_2762
   KEGG R03537

79. ATP phosphohydrolase (MNXR892_i), EC 3.6.3.6
   H2O + ATP <=> H(+) + ADP + phosphate  (intracellular)
   Genes: Bache_2011 or Bache_2013 or Bache_2014 or Bache_2015 or Bache_2016 or Bache_2017 or MetaCyc_GHID_1365_MONOMER or MetaCyc_GHID_3226_MONOMER
   KEGG R00086

80. ATP:ADP phosphatransferase (MNXR883_i), EC 2.4.2.12, 2.7.4.6, 3.6.4.10
   ATP + ADP <=> ATP + ADP  (intracellular)
   Genes: Bache_0878
   KEGG R00124

81. ATP:adenosine 5'-phosphotransferase (MNXR486_i), EC 2.7.1.20, 2.7.1.74
   H(+) + AMP + ADP <=> adenosine + ATP  (intracellular)
   Genes: Bache_0246 or Bache_1253
   KEGG R00185

82. Adenosine 5'-monophosphate phosphohydrolase (MNXR3880_i), EC 3.1.3.1, 3.1.3.2, 3.1.3.31, 3.1.3.5, 3.1.3.6, 3.6.1.11, 3.6.1.5, 3.6.1.9
   adenosine + phosphate <=> AMP + H2O  (intracellular)
   Genes: Bache_0246 or Bache_1253 or MetaCyc_GHID_260_MONOMER or MetaCyc_GHID_2835_MONOMER or MetaCyc_GHID_1291_MONOMER
   KEGG R00183

83. Adenosine:phosphate alpha-D-ribosyltransferase (MNXR4522_i), EC 2.4.2.1, 2.4.2.28
   adenosine + phosphate <=> adenine + alpha-D-ribose 1-phosphate(2-)  (intracellular)
   Genes: Bache_3176 or MetaCyc_GHID_3256_MONOMER
   KEGG R01561

84. Adenosine ribohydrolase (MNXR56080_i), EC 3.2.2.1, 3.2.2.7, 3.2.2.8
   H2O + adenosine <=> adenine + beta-D-ribose  (intracellular)
   Genes: Bache_3176
   KEGG R01245

85. guanosine:phosphate alpha-D-ribosyltransferase (MNXR4524_i), EC 2.4.2.1, 2.4.2.15
   guanine + alpha-D-ribose 1-phosphate(2-) <=> guanosine + phosphate  (intracellular)
   Genes: Bache_3176 or MetaCyc_GHID_3256_MONOMER
   KEGG R02147